wProt1 (hongzhonglu/digital_cell_course): Longevity regulating pathway - multiple species
Organism: Saccharomyces cerevisiae S288C
5 reactions and 9 genes.
The model file names no subsystems; reactions are grouped by the subsystem or pathway that their identifiers have in BiGG, VMH, KEGG or MetaCyc, so a group may be only a fragment of its pathway.

1. adenylate cyclase (No1) (r_0147No1)
   ATP + 8.16993e-06 prot_P08678 -> 3',5'-cyclic AMP + diphosphate  (cytoplasm)
   Genes: CYR1

2. catalase (No1) (r_0255No1)
   2 hydrogen peroxide + 3.26797e-10 prot_P06115 -> 2 H2O + oxygen  (cytoplasm)
   Genes: CTT1

3. catalase (No1) (r_0256No1)
   2 hydrogen peroxide [peroxisome] + 3.26797e-10 prot_P15202 [cytoplasm] -> 2 H2O [peroxisome] + oxygen [peroxisome]
   Genes: CTA1

4. NAD nucleosidase nuclear (arm) (arm_r_0767)
   H2O + NAD -> pmet_r_0767  (nucleus)
   Genes: SIR2 or HST4 or HST1 or HST3 or HST2

5. nicotinamidase (No1) (r_0781No1)
   H2O + nicotinamide + 7.30994e-05 prot_P53184 -> ammonium + nicotinate  (cytoplasm)
   Genes: PNC1